Tetracycline biosynthesis in Serratia symbiotica str. 'Cinara cedri'
Subsystem of Path2Models BMID000000141640, a genome-scale metabolic model of Serratia symbiotica str. 'Cinara cedri'. It holds 1 reaction and 4 genes.
The model assigns no subsystems; reactions are grouped by the KEGG pathway of their KEGG reaction, so a group may be only a fragment of its pathway. Arrows are two-way because the pipeline did not curate directions.

1. Acetyl-CoA:carbon-dioxide ligase (ADP-forming), EC 6.4.1.2
   H(+) + malonyl-CoA(5-) + ADP + phosphate <-> acetyl-CoA(4-) + ATP + bicarbonate  (intracellular)
   Genes: SCc_220 or SCc_493 or SCc_737 or SCc_738